Inositol phosphate metabolism in Geobacter lovleyi (strain ATCC BAA-1151 / DSM 17278 / SZ)
Subsystem of Path2Models BMID000000140747, a genome-scale metabolic model of Geobacter lovleyi (strain ATCC BAA-1151 / DSM 17278 / SZ). It holds 6 reactions and 5 genes.
The model assigns no subsystems; reactions are grouped by the KEGG pathway of their KEGG reaction, so a group may be only a fragment of its pathway. Arrows are two-way because the pipeline did not curate directions.

reaction | equation | compartment | EC | gene rule | PMID
D-glyceraldehyde-3-phosphate aldose-ketose-isomerase | glycerone phosphate ⇌ D-glyceraldehyde 3-phosphate | intracellular | 5.3.1.1 | Glov_1618 or MetaCyc_GH32_1642_MONOMER | -
1D-myo-Inositol 4-phosphate phosphohydrolase | H2O + 1D-myo-inositol 4-phosphate(2-) ⇌ myo-inositol + phosphate | intracellular | 3.1.3.25 | Glov_0416 or MetaCyc_GH32_417_MONOMER | -
1D-myo-Inositol 3-phosphate phosphohydrolase | H2O + 1D-myo-inositol 3-phosphate(2-) ⇌ myo-inositol + phosphate | intracellular | 3.1.3.25 | Glov_0416 or MetaCyc_GH32_417_MONOMER | -
1D-myo-Inositol 1-phosphate phosphohydrolase | H2O + 1D-myo-inositol 1-phosphate(2-) ⇌ myo-inositol + phosphate | intracellular | 3.1.3.25 | Glov_0416 | -
myo-inositol-hexakisphosphate 4-phosphohydrolase | H2O + 1D-myo-inositol hexakisphosphate ⇌ 1D-myo-inositol 1,2,3,5,6-pentakisphosphate(10-) + phosphate | intracellular | 3.1.3.26, 3.1.3.62 | MetaCyc_GH32_2131_MONOMER | -
1D-myo-inositol-3-phosphate lyase (isomerizing) | beta-D-glucose 6-phosphate(2-) ⇌ 1D-myo-inositol 3-phosphate(2-) | intracellular | 5.5.1.4 | - | -